Sulfur metabolism - Ralstonia solanacearum CFBP2957
KEGG pathway rsc00920
Organism: Ralstonia solanacearum CFBP2957 (Prokaryotes > Bacteria > Betaproteobacteria > Ralstonia)
Projected from a reference pathway through KEGG orthologs, so not all of it need apply to this organism.
Class: Metabolism > Energy metabolism

Assimilatory sulfate reduction, sulfate => H2S (module M00176, partly present):
(1) Sulfate <=> Adenylyl sulfate. ATP + Sulfate <=> Diphosphate + Adenylyl sulfate (R00529, EC 2.7.7.4). Catalysed by sulfate adenylyltransferase subunit 1: cysN (RCFBP_11005); sulfate adenylyltransferase subunit 2: cysD (RCFBP_11004).
(2) Adenylyl sulfate => 3'-Phosphoadenylyl sulfate. ATP + Adenylyl sulfate <=> ADP + 3'-Phosphoadenylyl sulfate (R00509, EC 2.7.1.25). Catalysed by adenylylsulfate kinase: cysC (RCFBP_10261).
(3) 3'-Phosphoadenylyl sulfate => Sulfite. Thioredoxin + 3'-Phosphoadenylyl sulfate <=> Thioredoxin disulfide + Sulfite + Adenosine 3',5'-bisphosphate (R02021, EC 1.8.4.8). Catalysed by phosphoadenosine phosphosulfate reductase: cysH (RCFBP_11003).
(4) Sulfite <=> Hydrogen sulfide. Hydrogen sulfide + 3 NADP+ + 3 H2O <=> Sulfite + 3 NADPH + 3 H+ (R00858, EC 1.8.1.2). Catalysed by sulfite reductase (NADPH) hemoprotein beta-component: cysI (RCFBP_11001).

Dimethylsulfoniopropionate (DMSP) degradation, demethylation pathway, DMSP => methanethiol (module M00990, partly present):
(1) S,S-Dimethyl-beta-propiothetin => 3-(Methylthio)propanoate. Reaction R10333. No gene is listed for this step.
(2) 3-(Methylthio)propanoate => 3-(Methylthio)propanoyl-CoA. ATP + 3-(Methylthio)propanoate + CoA <=> AMP + Diphosphate + 3-(Methylthio)propanoyl-CoA (R10820, EC 6.2.1.44). Catalysed by 3-(methylthio)propionyl---CoA ligase: alkK (RCFBP_11758).
(3) 3-(Methylthio)propanoyl-CoA => 3-(Methylthio)acryloyl-CoA. 3-(Methylthio)propanoyl-CoA + Acceptor <=> 3-(Methylthio)acryloyl-CoA + Reduced acceptor (R11130, EC 1.3.99.41). Catalysed by 3-(methylsulfanyl)propanoyl-CoA dehydrogenase: RCFBP_20556, RCFBP_21011.
(4) 3-(Methylthio)acryloyl-CoA => Methanethiol + Acetaldehyde. Reaction R10936. No gene is listed for this step.

Further reactions:
- L-Serine => O-Acetyl-L-serine. L-Serine + Acetyl-CoA <=> O-Acetyl-L-serine + CoA (R00586, EC 2.3.1.30). Catalysed by serine O-acetyltransferase: cysE (RCFBP_20271).
- Thiosulfate => Sulfate. Thiosulfate + 5 H2O + 8 Ferricytochrome c <=> 2 Sulfate + 8 Ferrocytochrome c + 10 H+ (R10151). Catalysed by L-cysteine S-thiosulfotransferase: RCFBP_10224; L-cysteine S-thiosulfotransferase: RCFBP_10225; S-sulfosulfanyl-L-cysteine sulfohydrolase: RCFBP_10227; sulfur-oxidizing protein SoxY: soxY (RCFBP_10221); sulfur-oxidizing protein SoxZ: soxZ (RCFBP_10222).
- Hydrogen sulfide => Sulfur. Hydrogen sulfide + 2 Ferricytochrome c <=> Sulfur + 2 Ferrocytochrome c + 2 H+ (R09499, EC 1.8.2.3). Catalysed by sulfide dehydrogenase [flavocytochrome c] flavoprotein chain: soxF (RCFBP_10218); cytochrome subunit of sulfide dehydrogenase: RCFBP_10217.
- Sulfite => Sulfate. Sulfite + H2O + 2 Ferricytochrome c <=> Sulfate + 2 Ferrocytochrome c + 2 H+ (R00528, EC 1.8.2.1). Catalysed by sulfite dehydrogenase (cytochrome) subunit A: sorA (RCFBP_20603).
- Hydrogen sulfide => Polysulfide. n Hydrogen sulfide + n Quinone <=> Polysulfide + n Hydroquinone (R10152, EC 1.8.5.4). Catalysed by sulfide:quinone oxidoreductase: RCFBP_11520.
- Thiosulfate => Sulfite. Thiosulfate + Cyanide ion <=> Sulfite + Thiocyanate (R01931, EC 2.8.1.1). Catalysed by thiosulfate/3-mercaptopyruvate sulfurtransferase: sseA (RCFBP_11166).
- L-Homoserine => O-Succinyl-L-homoserine. Succinyl-CoA + L-Homoserine <=> CoA + O-Succinyl-L-homoserine (R01777, EC 2.3.1.46). Catalysed by homoserine O-acetyltransferase/O-succinyltransferase: metX (RCFBP_21418).

Other genes on the map:
- cysP (RCFBP_20089): thiosulfate transport protein; ABC superfamily, periplasmic and binding component [K23163]
- cysT (RCFBP_20084): thiosulfate transport protein; ABC superfamily, membrane component [K02046]
- cysW (RCFBP_20083): thiosulfate transport protein; ABC superfamily, membrane component [K02047]
- cysA (RCFBP_20082): thiosulfate transport protein; ABC transporter, ATP-binding component [K02045; EC 7.3.2.3]
- RCFBP_10073: putative ABC transporter, periplasmic-binding component [K15553]
- RCFBP_20235: putative ABC transporter, periplasmic-binding component [K15553]
- RCFBP_20233: putative ABC-type transport system, permease component [K15554]
- RCFBP_20234: putative ABC-type multidrug transport system, ATPase component [K15555; EC 7.6.2.14]

Modules complete in this genome:
- Sulfur oxidation, SOX system, thiosulfate => sulfate (M00595)
- Sulfide oxidation, sulfide => sulfur (M00985)
